Fatty acid biosynthesis in Pseudoxanthomonas spadix (strain BD-a59)
Subsystem of Path2Models BMID000000141005, a genome-scale metabolic model of Pseudoxanthomonas spadix (strain BD-a59). It holds 30 reactions and 20 genes.
The model assigns no subsystems; reactions are grouped by the KEGG pathway of their KEGG reaction, so a group may be only a fragment of its pathway. Arrows are two-way because the pipeline did not curate directions.

1. R07764 (MNXR148_i), EC 4.2.1.134
   H2O + (2E)-Octadecenoyl-[acp] <=> 3-Hydroxyoctadecanoyl-[acp]  (intracellular)
   Genes: DSC_10760

2. R07763 (MNXR192_i), EC 1.1.1.100
   H(+) + 3-Oxostearoyl-[acp] + NADPH <=> 3-Hydroxyoctadecanoyl-[acp] + NADP(+)  (intracellular)
   Genes: DSC_00400 or DSC_08485 or DSC_11640 or DSC_13950

3. (3R)-3-Hydroxypalmitoyl-[acyl-carrier-protein]:NADP+ oxidoreductase (MNXR190_i), EC 1.1.1.100, 2.3.1.85, 2.3.1.86
   H(+) + 3-oxopalmitoyl-[acyl-carrier protein] + NADPH <=> (3R)-3-Hydroxypalmitoyl-[acyl-carrier protein] + NADP(+)  (intracellular)
   Genes: DSC_00400 or DSC_08485 or DSC_11640 or DSC_13950

4. (3R)-3-Hydroxypalmitoyl-[acyl-carrier-protein] hydro-lyase (MNXR146_i), EC 2.3.1.85, 2.3.1.86, 4.2.1.59, 4.2.1.61
   H2O + trans-Hexadec-2-enoyl-[acp] <=> (3R)-3-Hydroxypalmitoyl-[acyl-carrier protein]  (intracellular)
   Genes: DSC_10760

5. (3R)-3-Hydroxytetradecanoyl-[acyl-carrier-protein]:NADP+ oxidoreductase (MNXR188_i), EC 1.1.1.100, 2.3.1.85, 2.3.1.86
   H(+) + 3-Oxotetradecanoyl-[acp] + NADPH <=> (3R)-3-Hydroxytetradecanoyl-[acyl-carrier protein] + NADP(+)  (intracellular)
   Genes: DSC_00400 or DSC_08485 or DSC_11640 or DSC_13950

6. (3R)-3-Hydroxypalmitoyl-[acyl-carrier-protein] hydro-lyase (MNXR144_i), EC 2.3.1.85, 2.3.1.86, 4.2.1.59, 4.2.1.61
   H2O + trans-Tetradec-2-enoyl-[acp] <=> (3R)-3-Hydroxytetradecanoyl-[acyl-carrier protein]  (intracellular)
   Genes: DSC_10760

7. (3R)-3-Hydroxydodecanoyl-[acyl-carrier-protein]:NADP+ oxidoreductase (MNXR186_i), EC 1.1.1.100, 2.3.1.85, 2.3.1.86
   H(+) + 3-Oxododecanoyl-[acp] + NADPH <=> (R)-3-Hydroxydodecanoyl-[acp] + NADP(+)  (intracellular)
   Genes: DSC_00400 or DSC_08485 or DSC_11640 or DSC_13950

8. (3R)-3-Hydroxybutanoyl-[acyl-carrier-protein] hydro-lyase (MNXR142_i), EC 2.3.1.85, 2.3.1.86, 4.2.1.58, 4.2.1.59, 4.2.1.60, 4.2.1.61
   H2O + trans-Dodec-2-enoyl-[acp] <=> (R)-3-Hydroxydodecanoyl-[acp]  (intracellular)
   Genes: DSC_10760

9. (3R)-3-Hydroxydecanoyl-[acyl-carrier-protein]:NADP+ oxidoreductase (MNXR185_i), EC 1.1.1.100, 2.3.1.85, 2.3.1.86
   H(+) + 3-Oxodecanoyl-[acp] + NADPH <=> (3R)-3-Hydroxydecanoyl-[acyl-carrier protein] + NADP(+)  (intracellular)
   Genes: DSC_00400 or DSC_08485 or DSC_11640 or DSC_13950

10. (3R)-3-Hydroxybutanoyl-[acyl-carrier-protein] hydro-lyase (MNXR141_i), EC 2.3.1.85, 2.3.1.86, 4.2.1.58, 4.2.1.59, 4.2.1.60, 4.2.1.61
   H2O + trans-Dec-2-enoyl-[acp] <=> (3R)-3-Hydroxydecanoyl-[acyl-carrier protein]  (intracellular)
   Genes: DSC_10760

11. (3R)-3-Hydroxyoctanoyl-[acyl-carrier-protein]:NADP+ oxidoreductase (MNXR196_i), EC 1.1.1.100, 2.3.1.85, 2.3.1.86
   H(+) + 3-Oxooctanoyl-[acp] + NADPH <=> (3R)-3-Hydroxyoctanoyl-[acyl-carrier protein] + NADP(+)  (intracellular)
   Genes: DSC_00400 or DSC_08485 or DSC_11640 or DSC_13950

12. (3R)-3-Hydroxybutanoyl-[acyl-carrier-protein] hydro-lyase (MNXR152_i), EC 2.3.1.85, 2.3.1.86, 4.2.1.58, 4.2.1.59, 4.2.1.61
   H2O + trans-Oct-2-enoyl-[acp] <=> (3R)-3-Hydroxyoctanoyl-[acyl-carrier protein]  (intracellular)
   Genes: DSC_10760

13. (3R)-3-Hydroxyhexanoyl-[acyl-carrier-protein]:NADP+ oxidoreductase (MNXR195_i), EC 1.1.1.100, 2.3.1.85, 2.3.1.86
   H(+) + 3-Oxohexanoyl-[acp] + NADPH <=> (R)-3-Hydroxyhexanoyl-[acp] + NADP(+)  (intracellular)
   Genes: DSC_00400 or DSC_08485 or DSC_11640 or DSC_13950

14. (3R)-3-Hydroxybutanoyl-[acyl-carrier-protein] hydro-lyase (MNXR151_i), EC 2.3.1.85, 2.3.1.86, 4.2.1.58, 4.2.1.59
   H2O + trans-Hex-2-enoyl-[acp] <=> (R)-3-Hydroxyhexanoyl-[acp]  (intracellular)
   Genes: DSC_10760

15. (3R)-3-Hydroxybutanoyl-[acyl-carrier protein]:NADP+ oxidoreductase (MNXR15709_i), EC 1.1.1.100, 2.3.1.85, 2.3.1.86
   H(+) + acetoacetyl-[acyl-carrier protein] + NADPH <=> NADP(+) + (3R)-3-Hydroxybutanoyl-[acyl-carrier protein]  (intracellular)
   Genes: DSC_00400 or DSC_08485 or DSC_11640 or DSC_13950

16. (3R)-3-Hydroxybutanoyl-[acyl-carrier-protein] hydro-lyase (MNXR7646_i), EC 4.2.1.58, 4.2.1.59
   H2O + But-2-enoyl-[acyl-carrier protein] <=> (3R)-3-Hydroxybutanoyl-[acyl-carrier protein]  (intracellular)
   Genes: DSC_10760

17. acetyl-CoA:[acyl-carrier-protein] S-acetyltransferase (MNXR35617_i), EC 2.3.1.179, 2.3.1.180, 2.3.1.38, 2.3.1.41, 2.3.1.85, 2.3.1.86
   CoA + acetyl-[acyl-carrier protein] <=> acetyl-CoA(4-) + holo-[acyl-carrier protein]  (intracellular)
   Genes: DSC_11650 or DSC_15465

18. R07762 (MNXR36453_i), EC 2.3.1.179, 2.3.1.199, 2.3.1.41
   CO(2) + 3-Oxostearoyl-[acp] + holo-[acyl-carrier protein] <=> carboxyacetyl-[acyl-carrier protein] + palmitoyl-[acyl-carrier protein]  (intracellular)
   Genes: DSC_11630 or DSC_00380

19. Acyl-[acyl-carrier-protein]:malonyl-[acyl-carrier-protein] C-acyltransferase (decarboxylating) (MNXR36022_i), EC 2.3.1.179, 2.3.1.180, 2.3.1.41, 2.3.1.85, 2.3.1.86
   acetyl-[acyl-carrier protein] + carboxyacetyl-[acyl-carrier protein] <=> acetoacetyl-[acyl-carrier protein] + CO(2) + holo-[acyl-carrier protein]  (intracellular)
   Genes: DSC_11650 or DSC_15465 or DSC_00380 or DSC_11630

20. Tetradecanoyl-[acyl-carrier protein]:malonyl-[acyl-carrier-protein] C-acyltransferase (decarboxylating) (MNXR36129_i), EC 2.3.1.179, 2.3.1.180, 2.3.1.41, 2.3.1.85, 2.3.1.86
   CO(2) + 3-oxopalmitoyl-[acyl-carrier protein] + holo-[acyl-carrier protein] <=> carboxyacetyl-[acyl-carrier protein] + myristoyl-[acyl-carrier protein]  (intracellular)
   Genes: DSC_11630 or DSC_00380

21. dodecanoyl-[acyl-carrier-protein]:malonyl-[acyl-carrier-protein] C-acyltransferase (decarboxylating) (MNXR54913_i), EC 2.3.1.179, 2.3.1.180, 2.3.1.41, 2.3.1.85, 2.3.1.86
   CO(2) + 3-Oxotetradecanoyl-[acp] + holo-[acyl-carrier protein] <=> carboxyacetyl-[acyl-carrier protein] + a dodecanoyl-[acp]  (intracellular)
   Genes: DSC_11630 or DSC_00380

22. Dodecanoyl-[acyl-carrier-protein] hydrolase (MNXR36855_i), EC 3.1.2.14, 3.1.2.21
   H2O + a dodecanoyl-[acp] <=> H(+) + laurate + holo-[acyl-carrier protein]  (intracellular)

23. Decanoyl-[acyl-carrier protein]:malonyl-[acyl-carrier-protein] C-acyltransferase (decarboxylating) (MNXR36128_i), EC 2.3.1.179, 2.3.1.180, 2.3.1.41, 2.3.1.85, 2.3.1.86
   CO(2) + 3-Oxododecanoyl-[acp] + holo-[acyl-carrier protein] <=> decanoyl-[acyl-carrier protein] + carboxyacetyl-[acyl-carrier protein]  (intracellular)
   Genes: DSC_11630 or DSC_00380

24. Octanoyl-[acyl-carrier protein]:malonyl-[acyl-carrier-protein] C-acyltransferase (decarboxylating) (MNXR36127_i), EC 2.3.1.179, 2.3.1.180, 2.3.1.41, 2.3.1.85, 2.3.1.86
   CO(2) + 3-Oxodecanoyl-[acp] + holo-[acyl-carrier protein] <=> carboxyacetyl-[acyl-carrier protein] + octanoyl-[acyl-carrier protein]  (intracellular)
   Genes: DSC_11630 or DSC_00380

25. hexanoyl-[acyl-carrier protein]:malonyl-[acyl-carrier-protein] C-acyltransferase (decarboxylating) (MNXR36126_i), EC 2.3.1.179, 2.3.1.180, 2.3.1.41, 2.3.1.85, 2.3.1.86
   CO(2) + 3-Oxooctanoyl-[acp] + holo-[acyl-carrier protein] <=> carboxyacetyl-[acyl-carrier protein] + Hexanoyl-[acp]  (intracellular)
   Genes: DSC_11630 or DSC_00380

26. butyryl-[acyl-carrier protein]:malonyl-[acyl-carrier-protein] C-acyltransferase (decarboxylating) (MNXR36125_i), EC 2.3.1.179, 2.3.1.180, 2.3.1.41, 2.3.1.85, 2.3.1.86
   CO(2) + 3-Oxohexanoyl-[acp] + holo-[acyl-carrier protein] <=> carboxyacetyl-[acyl-carrier protein] + Butyryl-[acp]  (intracellular)
   Genes: DSC_11630 or DSC_00380

27. Malonyl-CoA:[acyl-carrier-protein] S-malonyltransferase (MNXR35619_i), EC 2.3.1.0, 2.3.1.39, 2.3.1.85, 2.3.1.86
   CoA + carboxyacetyl-[acyl-carrier protein] <=> malonyl-CoA(5-) + holo-[acyl-carrier protein]  (intracellular)
   Genes: DSC_11645

28. Acetyl-CoA:carbon-dioxide ligase (ADP-forming) (MNXR358_i), EC 6.4.1.2
   H(+) + malonyl-CoA(5-) + ADP + phosphate <=> acetyl-CoA(4-) + ATP + bicarbonate  (intracellular)
   Genes: DSC_10785 or DSC_14140 or DSC_14145

29. Palmitate:CoA ligase (AMP-forming) (MNXR2003_i), EC 6.2.1.12, 6.2.1.3
   diphosphate(3-) + AMP + palmitoyl-CoA <=> palmitate + CoA + ATP  (intracellular)
   Genes: DSC_09485 or MetaCyc_GH5V_252_MONOMER or MetaCyc_GH5V_1949_MONOMER or MetaCyc_GH5V_2029_MONOMER or MetaCyc_GH5V_2624_MONOMER

30. Acyl-[acyl-carrier-protein],hydrogen-donor:oxygen oxidoreductase (MNXR59480_i), EC 1.14.19.2
   Oleoyl-[acyl-carrier protein] + 2 H2O + an oxidized electron acceptor <=> Octadecanoyl-[acyl-carrier protein] + AH2 + dioxygen  (intracellular)
   Genes: DSC_01350 or DSC_08790

Genes: DSC_10760, DSC_11630, DSC_00380, DSC_00400, DSC_08485, DSC_11640, DSC_13950, DSC_11650, DSC_15465, DSC_11645, DSC_09485, MetaCyc_GH5V_252_MONOMER, MetaCyc_GH5V_1949_MONOMER, MetaCyc_GH5V_2029_MONOMER, MetaCyc_GH5V_2624_MONOMER, DSC_10785, DSC_14140, DSC_14145, DSC_01350, DSC_08790